2015_10_15_model (marichards/methanococcus): Polyprenyl Diphosphate Biosynthesis
Organism: an organism or community that the file does not name
4 reactions and 1 gene.

reaction | equation | compartment | EC | gene rule | PMID
GGTT | Isopentenyldiphosphate + Geranylgeranyl diphosphate => PPi + pendp | cytosol | 2.5.1.81 | mmp0045 | -
PPTT | Isopentenyldiphosphate + pendp => PPi + all-trans-Hexaprenyl diphosphate | cytosol | 2.5.1.33 | mmp0045 | -
trans-hexaprenyltranstransferase | Isopentenyldiphosphate + all-trans-Hexaprenyl diphosphate <=> PPi + all-trans-Heptaprenyl diphosphate | cytosol | 2.5.1.30 | mmp0045 | -
rxn12008 | Isopentenyldiphosphate + all-trans-Heptaprenyl diphosphate => PPi + Farnesylfarnesylgeraniol | cytosol | 2.5.1.- | mmp0045 | -